MGYG000311580.gff (ParkinsonLab/ChickenGIT_modeling): pyrimidine deoxyribonucleotides de novo biosynthesis III
Organism: an organism or community that the file does not name
3 reactions and 9 genes.

1. ATP phosphohydrolase (protein-secreting), EC 7.1.2.2, 3.6.3.14
   H2O + ATP => H+ + ADP + Phosphate  (cytosol)
   Genes: (MGYG000311580_12_52985_51606 and MGYG000311580_12_55521_54043) or MGYG000311580_19_9321_8575 or MGYG000311580_1_18074_16662 or MGYG000311580_3_9963_11639 or MGYG000311580_6_20786_21880 or MGYG000311580_6_35883_36947 or MGYG000311580_7_43115_42048

2. ATP:dTMP phosphotransferase, EC 2.7.4.12, 2.7.4.13, 2.7.4.9
   H+ + ATP + dTMP <=> ADP + dTDP  (cytosol)
   Genes: MGYG000311580_16_8631_8026

3. ATP:dUMP phosphotransferase, EC 2.7.4.12, 2.7.4.13, 2.7.4.9
   H+ + ATP + dUMP <=> ADP + dUDP  (cytosol)
   Genes: MGYG000311580_16_8631_8026

Genes: MGYG000311580_12_52985_51606, MGYG000311580_12_55521_54043, MGYG000311580_19_9321_8575, MGYG000311580_1_18074_16662, MGYG000311580_3_9963_11639, MGYG000311580_6_20786_21880, MGYG000311580_6_35883_36947, MGYG000311580_7_43115_42048, MGYG000311580_16_8631_8026